Terpenoid backbone biosynthesis in Secundilactobacillus silagei JCM 19001
Subsystem of Lactobacillus silagei JCM 19001 strain IWT126 (Tjmoutinho/Lactobacillus), a genome-scale metabolic model of Secundilactobacillus silagei JCM 19001. It holds 10 reactions and 10 genes.
The model file names no subsystems; reactions are grouped by the subsystem or pathway that their identifiers have in BiGG, VMH, KEGG or MetaCyc, so a group may be only a fragment of its pathway.

1. ATP:4-(Cytidine 5'-diphospho)-2-C-methyl-D-erythritol 2-phosphotransferase (rxn03908_c), EC 2.7.1.148
   ATP + 4--cytidine5-diphospho-2-C-methyl-D-erythritol <=> ADP + H+ + 2-phospho-4--cytidine5-diphospho-2-C-methyl-D-erythritol  (cytosol)
   Genes: 1302250_._4_._peg_._2344

2. ATP:(R)-mevalonate 5-phosphotransferase (rxn01607_c), EC 2.7.1.36
   ATP + Mevalonic acid <=> ADP + H+ + 5-phosphomevalonate  (cytosol)
   Genes: 1302250_._4_._peg_._2087 or 1302250_._4_._peg_._1303

3. ATP:(R)-5-phosphomevalonate phosphotransferase (rxn02322_c), EC 2.7.4.2
   ATP + H+ + 5-phosphomevalonate <=> ADP + 5-diphosphomevalonate  (cytosol)
   Genes: 1302250_._4_._peg_._2089

4. ATP:(R)-5-diphosphomevalonate carboxy-lyase (adding ATP; isopentenyl-diphosphate-forming) (rxn00829_c), EC 4.1.1.33
   ATP + 5-diphosphomevalonate => ADP + Phosphate + CO2 + Isopentenyldiphosphate  (cytosol)
   Genes: 1302250_._4_._peg_._2088

5. trans,trans-Farnesyl-diphosphate:isopentenyl-diphosphate farnesyltranstransferase (rxn01486_c), EC 2.5.1.29
   Isopentenyldiphosphate + Farnesyldiphosphate => PPi + H+ + Geranylgeranyl diphosphate  (cytosol)
   Genes: 1302250_._4_._peg_._348

6. Isopentenyl-diphosphate delta3-delta2-isomerase (rxn00830_c), EC 5.3.3.2
   Isopentenyldiphosphate <=> DMAPP  (cytosol)
   Genes: 1302250_._4_._peg_._2090

7. Dimethylallyl-diphosphate:isopentenyl-diphosphate (rxn01213_c), EC 2.5.1.1
   Isopentenyldiphosphate + DMAPP => PPi + H+ + Geranyldiphosphate  (cytosol)
   Genes: 1302250_._4_._peg_._1170

8. Geranyl-diphosphate:isopentenyl-diphosphate geranyltrans-transferase (rxn01466_c), EC 2.5.1.10
   Isopentenyldiphosphate + Geranyldiphosphate => PPi + H+ + Farnesyldiphosphate  (cytosol)
   Genes: 1302250_._4_._peg_._1170 or 1302250_._4_._peg_._1170

9. Undecaprenyl diphosphate synthase (rxn09345_c), EC 2.5.1.31
   8 Isopentenyldiphosphate + Farnesyldiphosphate <=> 8 PPi + 8 H+ + Bactoprenyl diphosphate  (cytosol)
   Genes: 1302250_._4_._peg_._1761

10. (R)-Mevalonate:NAD+ oxidoreductase (CoA-acetylating) (rxn01500_c), EC 1.1.1.88
   2 NAD + CoA + Mevalonic acid <=> 2 NADH + 2 H+ + HMG-CoA  (cytosol)
   Genes: 1302250_._4_._peg_._2356